Transport in Peptoniphilus asaccharolyticus
Subsystem of 1258.0 (lanl/friendlyNets), a genome-scale metabolic model of Peptoniphilus asaccharolyticus. It holds 84 reactions and 82 genes.
The model file names no subsystems; reactions are grouped by the subsystem or pathway that their identifiers have in BiGG, VMH, KEGG or MetaCyc, so a group may be only a fragment of its pathway.

1. L-methionine R-oxide transport via ABC system (rxn05614_c0)
   L-methionine R-oxide [extracellular space] + H2O [cytosol] + ATP [cytosol] → L-methionine R-oxide [cytosol] + ADP [cytosol] + Phosphate [cytosol] + H+ [cytosol]
   Genes: MBL7575879.1 and MBL7575878.1

2. Lead (Pb+2) ABC transporter (rxn10344_c0)
   Pb [cytosol] + H2O [cytosol] + ATP [cytosol] → Pb [extracellular space] + ADP [cytosol] + Phosphate [cytosol] + H+ [cytosol]
   Genes: MBL7576161.1 or MBL7575874.1 or MBL7575422.1 or MBL7576159.1

3. Cadmium-translocating P-type ATPase (rxn05516_c0), EC 3.6.3.3, 3.6.3.46, 3.A.3.-.-
   Cd2+ [cytosol] + H2O [cytosol] + ATP [cytosol] → Cd2+ [extracellular space] + ADP [cytosol] + Phosphate [cytosol] + H+ [cytosol]
   Genes: MBL7576161.1 or MBL7575874.1 or MBL7575422.1 or MBL7576159.1

4. Cob(1)alamin transport via ABC system (periplasm) (rxn08192_c0), EC 3.6.3.33
   Cbl [extracellular space] + H2O [cytosol] + ATP [cytosol] → Cbl [cytosol] + ADP [cytosol] + Phosphate [cytosol] + H+ [cytosol]
   Genes: MBL7576163.1 or MBL7574912.1 or MBL7576057.1

5. Na+/glutamate symport (rxn05298_c0)
   L-Glutamate [extracellular space] + Na+ [extracellular space] ⇌ Na+ [cytosol] + L-Glutamate [cytosol]
   Genes: MBL7576021.1 or MBL7576142.1 or MBL7576141.1

6. GLUt2 (rxn05297_c0)
   L-Glutamate [extracellular space] + H+ [extracellular space] ⇌ L-Glutamate [cytosol] + H+ [cytosol]
   Genes: MBL7576141.1

7. chromate transport out via proton antiport (rxn05526_c0), EC 2.A.51.-.-
   H+ [extracellular space] + chromate [cytosol] ⇌ chromate [extracellular space] + H+ [cytosol]
   Genes: MBL7576229.1 or MBL7576228.1

8. oligopeptide-transporting ATPase (rxn05539_c0), EC 3.6.3.23, 3.A.1.5.-
   Cys-Gly [extracellular space] + H2O [cytosol] + ATP [cytosol] → Cys-Gly [cytosol] + ADP [cytosol] + Phosphate [cytosol] + H+ [cytosol]
   Genes: MBL7576369.1

9. nickel transport via ABC system (rxn05174_c0), EC 3.6.3.24, 7.2.2.i
   Ni2+ [extracellular space] + H2O [cytosol] + ATP [cytosol] → Ni2+ [cytosol] + ADP [cytosol] + Phosphate [cytosol] + H+ [cytosol]
   Genes: MBL7576368.1 or MBL7576071.1 or MBL7576066.1 or MBL7576372.1 or MBL7576370.1 or MBL7576069.1 or MBL7576371.1 or MBL7576067.1 or MBL7576068.1 or MBL7576070.1

10. potassium irreversible transport via proton symporter (rxn05595_c0), EC 2.A.37.-.-
   K+ [extracellular space] + H+ [extracellular space] ⇌ K+ [cytosol] + H+ [cytosol]
   Genes: MBL7574459.1 or MBL7574460.1

11. phosphate-transporting ATPase (rxn05145_c0), EC 3.6.3.27, 3.A.1.7.-, 7.3.2.1
   Phosphate [extracellular space] + H2O [cytosol] + ATP [cytosol] → ADP [cytosol] + 2 Phosphate [cytosol] + H+ [cytosol]
   Genes: MBL7575867.1 or MBL7574725.1 or MBL7575449.1 or MBL7576299.1 or MBL7575119.1 or MBL7574428.1 or MBL7575868.1 or MBL7575869.1 or MBL7575870.1

12. nonpolar-amino-acid-transporting ATPase (rxn05219_c0), EC 3.6.3.22
   L-Methionine [extracellular space] + H2O [cytosol] + ATP [cytosol] → L-Methionine [cytosol] + ADP [cytosol] + Phosphate [cytosol] + H+ [cytosol]
   Genes: (MBL7575879.1 and MBL7575878.1) or MBL7575880.1

13. Choline ABC transport (rxn05184_c0)
   Choline sulfate [extracellular space] + H2O [cytosol] + ATP [cytosol] → Choline sulfate [cytosol] + ADP [cytosol] + Phosphate [cytosol] + H+ [cytosol]
   Genes: MBL7574427.1

14. zinc transport via ABC system (rxn05150_c0), EC 3.A.1.15.-, 7.2.2.s
   Zn2+ [extracellular space] + H2O [cytosol] + ATP [cytosol] → Zn2+ [cytosol] + ADP [cytosol] + Phosphate [cytosol] + H+ [cytosol]
   Genes: MBL7575859.1 or MBL7575716.1 or MBL7575860.1 or MBL7576056.1 or MBL7575715.1 or MBL7575714.1 or MBL7575861.1

15. choline transport via ABC system (rxn05159_c0)
   Choline [extracellular space] + H2O [cytosol] + ATP [cytosol] → ADP [cytosol] + Phosphate [cytosol] + H+ [cytosol] + Choline [cytosol]
   Genes: MBL7574425.1 or MBL7574424.1 or MBL7574427.1

16. choline transport via proton symport (periplasm) (rxn08213_c0)
   H+ [extracellular space] + Choline [extracellular space] ⇌ H+ [cytosol] + Choline [cytosol]
   Genes: MBL7576264.1

17. spermidine transport via ABC system (rxn05175_c0), EC 3.6.3.31
   Spermidine [extracellular space] + H2O [cytosol] + ATP [cytosol] → Spermidine [cytosol] + ADP [cytosol] + Phosphate [cytosol] + H+ [cytosol]
   Genes: MBL7574865.1 or MBL7574863.1 or MBL7574866.1 or MBL7574864.1 or MBL7574512.1

18. L-carnitine outward transport (H+ antiport) (rxn08262_c0)
   Carnitine [extracellular space] + H+ [extracellular space] ⇌ Carnitine [cytosol] + H+ [cytosol]
   Genes: MBL7576264.1

19. D-methionine transport via ABC system (rxn05183_c0), EC 7.4.2.j
   D-Methionine [extracellular space] + H2O [cytosol] + ATP [cytosol] → D-Methionine [cytosol] + ADP [cytosol] + Phosphate [cytosol] + H+ [cytosol]
   Genes: MBL7575879.1 and MBL7575878.1

20. Aspartate-H+ symport (rxn05217_c0)
   L-Aspartate [extracellular space] + H+ [extracellular space] ⇌ L-Aspartate [cytosol] + H+ [cytosol]
   Genes: MBL7576141.1

21. L-alanine transport in via proton symport (rxn05496_c0)
   L-Alanine [extracellular space] + H+ [extracellular space] ⇌ L-Alanine [cytosol] + H+ [cytosol]
   Genes: MBL7574407.1

22. Alanine-Sodium symporter (rxn05215_c0)
   L-Alanine [extracellular space] + Na+ [extracellular space] ⇌ L-Alanine [cytosol] + Na+ [cytosol]
   Genes: MBL7574407.1

23. Gly-Cys ABC transporters (rxn12848_c0), EC 3.A.1.5.-
   Gly-Cys [extracellular space] + H2O [cytosol] + ATP [cytosol] → ADP [cytosol] + Phosphate [cytosol] + H+ [cytosol] + Gly-Cys [cytosol]
   Genes: MBL7575456.1 or MBL7575455.1

24. putrescine transport via ABC system (rxn05163_c0), EC 3.6.3.31
   Putrescine [extracellular space] + H2O [cytosol] + ATP [cytosol] → Putrescine [cytosol] + ADP [cytosol] + Phosphate [cytosol] + H+ [cytosol]
   Genes: MBL7574865.1 or MBL7574863.1 or MBL7574866.1 or MBL7574864.1 or MBL7574512.1

25. Xanthine ion-coupled transport (rxn05202_c0), EC 2.A.40.-.-
   XAN [extracellular space] + H+ [extracellular space] ⇌ H+ [cytosol] + XAN [cytosol]
   Genes: MBL7575634.1 or MBL7575577.1

26. allantoin transport in via proton symport (rxn05682_c0)
   Allantoin [extracellular space] + H+ [extracellular space] ⇌ Allantoin [cytosol] + H+ [cytosol]
   Genes: MBL7575616.1

27. D-alanine transport via proton symport (rxn05494_c0), EC 2.A.3.1.-
   D-Alanine [extracellular space] + H+ [extracellular space] ⇌ H+ [cytosol] + D-Alanine [cytosol]
   Genes: MBL7574407.1

28. cytosine transport in via proton symport (rxn05527_c0)
   Cytosine [extracellular space] + H+ [extracellular space] ⇌ Cytosine [cytosol] + H+ [cytosol]
   Genes: MBL7575616.1

29. glycine transport in via sodium symport (periplasm) (rxn08661_c0)
   Glycine [extracellular space] + Na+ [extracellular space] ⇌ Glycine [cytosol] + Na+ [cytosol]
   Genes: MBL7576375.1 or MBL7575969.1

30. Thiamine transporter (rxn09657_c0)
   Thiamin [extracellular space] + H+ [extracellular space] ⇌ Thiamin [cytosol] + H+ [cytosol]
   Genes: MBL7575616.1

31. iron (II) transport via diffusion (extracellular to periplasm) (rxn08475_c0)
   Fe2+ [cytosol] ⇌ Fe2+ [extracellular space]
   Genes: MBL7574387.1

32. Maltose-ABC transport (rxn05170_c0), EC 3.6.3.18, 3.6.3.19, 3.A.1.1.-
   Maltose [extracellular space] + H2O [cytosol] + ATP [cytosol] → Maltose [cytosol] + ADP [cytosol] + Phosphate [cytosol] + H+ [cytosol]
   Genes: MBL7574510.1

33. formate transport in via proton symport (rxn05559_c0)
   Formate [extracellular space] + H+ [extracellular space] ⇌ Formate [cytosol] + H+ [cytosol]
   Genes: MBL7575838.1

34. ATP phosphohydrolase (ferric-ion-transporting) (rxn05195_c0), EC 3.6.3.30, 7.2.2.e
   fe3 [extracellular space] + H2O [cytosol] + ATP [cytosol] → fe3 [cytosol] + ADP [cytosol] + Phosphate [cytosol] + H+ [cytosol]
   Genes: MBL7574911.1

35. Proton sodium antiport (rxn05209_c0)
   H+ [cytosol] + Na+ [extracellular space] ⇌ H+ [extracellular space] + Na+ [cytosol]
   Genes: (MBL7574787.1 and MBL7574883.1) or MBL7574883.1

36. Glycine betaine transport via proton symport, reversible (rxn05579_c0), EC 2.A.1.6.-
   BET [extracellular space] + H+ [extracellular space] ⇌ BET [cytosol] + H+ [cytosol]
   Genes: MBL7576264.1

37. manganese transport in via proton symport (rxn05618_c0), EC 2.A.55.-.-
   Mn2+ [extracellular space] + H+ [extracellular space] → Mn2+ [cytosol] + H+ [cytosol]
   Genes: MBL7574409.1

38. cobalt (Co+2) transport via diffusion (extracellular to periplasm) (rxn08241_c0)
   Co2+ [cytosol] ⇌ Co2+ [extracellular space]
   Genes: MBL7576356.1

39. Nitrate reductase (Ubiquinol-8) (periplasm) (rxn09001_c0), EC 1.7.99.4
   Nitrate [cytosol] + Ubiquinol-8 [cytosol] + 2 H+ [cytosol] → Nitrite [cytosol] + Ubiquinone-8 [cytosol] + H2O [cytosol] + 2 H+ [extracellular space]
   Genes: MBL7576170.1

40. Nitrate reductase cytochrome-c type (2 protons translocated) (rxn14427_c0)
   Cytochrome-C-red [cytosol] + 3 H+ [extracellular space] + Nitrate [cytosol] ⇌ Cytochrome-C-ox [cytosol] + H2O [cytosol] + Nitrite [cytosol]
   Genes: MBL7576170.1

41. L-methionine S-oxide transport via ABC system (rxn05613_c0)
   L-Methionine S-oxide [extracellular space] + H2O [cytosol] + ATP [cytosol] → ADP [cytosol] + Phosphate [cytosol] + H+ [cytosol] + L-Methionine S-oxide [cytosol]
   Genes: MBL7575879.1 and MBL7575878.1

42. Mercury (Hg+2) ABC transporter (periplasm) (rxn08715_c0)
   Hg2+ [cytosol] + H2O [cytosol] + ATP [cytosol] → Hg2+ [extracellular space] + ADP [cytosol] + Phosphate [cytosol] + H+ [cytosol]
   Genes: MBL7576161.1 or MBL7575874.1 or MBL7575422.1 or MBL7576159.1

43. D-glucose transport via PEP:Pyr PTS (rxn05226_c0)
   D-Glucose [extracellular space] + Phosphoenolpyruvate [cytosol] ⇌ D-glucose-6-phosphate [cytosol] + Pyruvate [cytosol]
   Genes: MBL7574348.1

44. phosphate transport in/out via three Na+ symporter (rxn05313_c0), EC 2.A.58.-.-
   Phosphate [extracellular space] + 3 Na+ [extracellular space] ⇌ Phosphate [cytosol] + 3 Na+ [cytosol]
   Genes: MBL7575224.1

45. monosaccharide-transporting ATPase (rxn05160_c0), EC 3.6.3.17
   D-Ribose [extracellular space] + H2O [cytosol] + ATP [cytosol] → ADP [cytosol] + Phosphate [cytosol] + H+ [cytosol] + D-Ribose [cytosol]
   Genes: MBL7575075.1 or MBL7575051.1 or MBL7575050.1 or MBL7575052.1

46. Biotin ABC transporter (rxn05223_c0)
   BIOT [extracellular space] + H2O [cytosol] + ATP [cytosol] → ADP [cytosol] + Phosphate [cytosol] + H+ [cytosol] + BIOT [cytosol]
   Genes: MBL7575749.1

47. potassium transport out via proton antiport (rxn05596_c0), EC 2.A.37.-.-
   H+ [extracellular space] + K+ [cytosol] ⇌ H+ [cytosol] + K+ [extracellular space]
   Genes: MBL7574461.1

48. Vitamin ABC transport (rxn05187_c0)
   Vitamin B12 [extracellular space] + H2O [cytosol] + ATP [cytosol] → Vitamin B12 [cytosol] + ADP [cytosol] + Phosphate [cytosol] + H+ [cytosol]
   Genes: MBL7576163.1 or MBL7574912.1 or MBL7576057.1

49. Uracil permease (rxn05197_c0), EC 2.A.40.-.-
   Uracil [extracellular space] + H+ [extracellular space] ⇌ H+ [cytosol] + Uracil [cytosol]
   Genes: MBL7575616.1

50. Potassium uptake (rxn05206_c0), EC 1.A.1.-.-
   K+ [extracellular space] ⇌ K+ [cytosol]
   Genes: MBL7575729.1

51. thiamine transport via ABC system (rxn05177_c0), EC 7.6.2.p
   H2O [cytosol] + ATP [cytosol] + Thiamin [extracellular space] → ADP [cytosol] + Phosphate [cytosol] + H+ [cytosol] + Thiamin [cytosol]
   Genes: MBL7574558.1 or MBL7574559.1

52. Adenosylcobalamin transport via ABC system (periplasm) (rxn08070_c0), EC 3.6.3.33
   Calomide [extracellular space] + H2O [cytosol] + ATP [cytosol] → Calomide [cytosol] + ADP [cytosol] + Phosphate [cytosol] + H+ [cytosol]
   Genes: MBL7576163.1 or MBL7574912.1 or MBL7576057.1

53. D-alanyl-D-alanine (DalaDala) transport via ABC system (periplasm) (rxn08098_c0), EC 3.6.3.23
   Ala-Ala [extracellular space] + H2O [cytosol] + ATP [cytosol] → ADP [cytosol] + Phosphate [cytosol] + H+ [cytosol] + Ala-Ala [cytosol]
   Genes: MBL7576369.1

54. Chloride/proton antiport (rxn08233_c0)
   2 Cl- [extracellular space] + H+ [cytosol] ⇌ 2 Cl- [cytosol] + H+ [extracellular space]
   Genes: MBL7576218.1

55. H2Ot5 (rxn05319_c0)
   H2O [cytosol] → H2O [extracellular space]

56. O2 transport via diffusion (rxn05468_c0)
   O2 [extracellular space] ⇌ O2 [cytosol]

57. CO2 transporter via diffusion (rxn05467_c0)
   CO2 [extracellular space] ⇌ CO2 [cytosol]

58. ADNt2r (rxn05318_c0)
   H+ [extracellular space] + Adenosine [extracellular space] → H+ [cytosol] + Adenosine [cytosol]

59. Glycogen transport via proton symport (rxn12627_c0)
   H+ [extracellular space] + Glycogen [extracellular space] → Glycogen [cytosol] + H+ [cytosol]

60. calcium transport in/out via proton antiporter (rxn05514_c0), EC 2.A.19.-.-
   Ca2+ [extracellular space] + H+ [cytosol] → Ca2+ [cytosol] + H+ [extracellular space]

61. NMN permease (periplasm) (rxn08995_c0)
   Nicotinamide ribonucleotide [extracellular space] → Nicotinamide ribonucleotide [cytosol]

62. Transport of 7,8-diaminononanoate, extracellular (rxn09689_c0)
   7-8-Diaminononanoate [cytosol] + H+ [cytosol] → H+ [extracellular space] + 7-8-Diaminononanoate [extracellular space]

63. Transport of deoxyadenosine, extracellular (rxn05317_c0)
   H+ [extracellular space] + Deoxyadenosine [extracellular space] → H+ [cytosol] + Deoxyadenosine [cytosol]

64. Dephospho-CoA transporter (rxn13781_c0)
   2 H+ [extracellular space] + Dephospho-CoA [extracellular space] → 2 H+ [cytosol] + Dephospho-CoA [cytosol]

65. Branched chain amino acid:H+ symporter (Isoleucine) (rxn05244_c0)
   H+ [extracellular space] + L-Isoleucine [extracellular space] → H+ [cytosol] + L-Isoleucine [cytosol]

66. Heme transport via ABC system (rxn05148_c0)
   H2O [cytosol] + ATP [cytosol] + Heme [extracellular space] → ADP [cytosol] + Phosphate [cytosol] + Heme [cytosol] + H+ [cytosol]

67. L-lysine transport in via proton symport (periplasm) (rxn08854_c0)
   L-Lysine [extracellular space] + H+ [extracellular space] → L-Lysine [cytosol] + H+ [cytosol]

68. L-tryptophan transport in via proton symport (rxn05663_c0), EC 2.A.3.1.-
   L-Tryptophan [extracellular space] + H+ [extracellular space] → L-Tryptophan [cytosol] + H+ [cytosol]

69. NADP transporter (rxn13360_c0)
   NADP [extracellular space] → NADP [cytosol]

70. oligopeptide-transporting ATPase (rxn05544_c0), EC 3.6.3.23, 3.A.1.5.-
   H2O [cytosol] + ATP [cytosol] + Ala-Leu [extracellular space] → ADP [cytosol] + Phosphate [cytosol] + H+ [cytosol] + Ala-Leu [cytosol]

71. Transport of 8-amino-7-oxononanoate, extracellular (rxn09701_c0)
   H+ [extracellular space] + 8-Amino-7-oxononanoate [extracellular space] → H+ [cytosol] + 8-Amino-7-oxononanoate [cytosol]

72. TYRt6 (rxn05301_c0), EC 2.A.3.1.-
   H+ [extracellular space] + L-Tyrosine [extracellular space] → H+ [cytosol] + L-Tyrosine [cytosol]

73. L-valine transport in via proton symport (rxn05669_c0)
   H+ [extracellular space] + L-Valine [extracellular space] → H+ [cytosol] + L-Valine [cytosol]

74. folate transport via proton simport (rxn05255_c0)
   H+ [extracellular space] + Folate [extracellular space] → H+ [cytosol] + Folate [cytosol]

75. oligopeptide-transporting ATPase (rxn05543_c0), EC 3.6.3.23, 3.A.1.5.-
   H2O [cytosol] + ATP [cytosol] + Ala-His [extracellular space] → ADP [cytosol] + Phosphate [cytosol] + H+ [cytosol] + Ala-His [cytosol]

76. PHEt6 (rxn05306_c0), EC 2.A.3.1.-
   L-Phenylalanine [extracellular space] + H+ [extracellular space] → L-Phenylalanine [cytosol] + H+ [cytosol]

77. 1,2 diacylglycerol transport via flipping (periplasm to cytoplasm, n-C18:0) (rxn07917_c0)
   1,2-Diacyl-sn-glycerol dioctadecanoyl [extracellular space] → 1,2-Diacyl-sn-glycerol dioctadecanoyl [cytosol]

78. Reduced glutathione via ABC system (periplasm) (rxn08676_c0), EC 7.4.2.i
   H2O [cytosol] + ATP [cytosol] + GSH [extracellular space] → ADP [cytosol] + Phosphate [cytosol] + GSH [cytosol] + H+ [cytosol]

79. TRANS-RXNBWI-115525 (rxn29260_c0)
   H+ [cytosol] + fe3 [extracellular space] → H+ [extracellular space] + fe3 [cytosol]

80. Copper transport via ABC system (rxn10481_c0)
   Cu2+ [extracellular space] + H2O [cytosol] + ATP [cytosol] → Cu2+ [cytosol] + ADP [cytosol] + Phosphate [cytosol] + H+ [cytosol]
   Genes: MBL7576161.1 or MBL7575874.1 or MBL7575422.1 or MBL7576159.1

81. Copper-transporting ATPase (rxn05528_c0), EC 3.6.3.-, 3.6.3.4, 3.A.3.-.-
   H2O [cytosol] + ATP [cytosol] + Cu2+ [cytosol] → ADP [cytosol] + Phosphate [cytosol] + Cu2+ [extracellular space] + H+ [cytosol]
   Genes: MBL7576161.1 or MBL7575874.1 or MBL7575422.1 or MBL7576159.1

82. magnesium transport in/out via permease (no H+) (rxn05616_c0), EC 1.A.35.-.-
   Mg [cytosol] ⇌ Mg [extracellular space]
   Genes: MBL7576356.1

83. Mg2+-importing ATPase (rxn08924_c0), EC 3.6.3.2, 7.2.2.m
   H2O [cytosol] + ATP [cytosol] + Mg [extracellular space] → ADP [cytosol] + Phosphate [cytosol] + H+ [cytosol] + Mg [cytosol]

84. magnesium (Mg+2) transport in/out via proton antiport (periplasm) (rxn08921_c0)
   2 H+ [cytosol] + Mg [extracellular space] → 2 H+ [extracellular space] + Mg [cytosol]